One subsystem of Lactobacillus rhamnosus strain 541_LRHA (Tjmoutinho/Lactobacillus), a genome-scale metabolic model of Lacticaseibacillus rhamnosus: 112 reactions and 110 genes (part 2 of 2).
The model file names no subsystems; reactions are grouped by the subsystem or pathway that their identifiers have in BiGG, VMH, KEGG or MetaCyc, so a group may be only a fragment of its pathway.

reaction | equation | compartment | EC | gene rule | PMID
riboflavin transport in via proton symport | H+ [extracellular] + Riboflavin [extracellular] <-> H+ [cytosol] + Riboflavin [cytosol] | several | - | 47715__SBML_DOTkSBML_DOT__peg_._2033 | -
ATP phosphohydrolase (disaccharide-importing) | H2O [cytosol] + ATP [cytosol] + Amylotriose [extracellular] -> ADP [cytosol] + Phosphate [cytosol] + H+ [cytosol] + Amylotriose [cytosol] | several | 3.6.3.18 | 47715__SBML_DOTkSBML_DOT__peg_._1099 | -
D-alanine transport via proton symport | H+ [extracellular] + D-Alanine [extracellular] <-> H+ [cytosol] + D-Alanine [cytosol] | several | 2.A.3.1.- | 47715__SBML_DOTkSBML_DOT__peg_._1211 or 47715__SBML_DOTkSBML_DOT__peg_._1211 | -
monosaccharide-transporting ATPase | H2O [cytosol] + ATP [cytosol] + Thyminose [extracellular] -> ADP [cytosol] + Phosphate [cytosol] + H+ [cytosol] + Thyminose [cytosol] | several | 3.6.3.17 | 47715__SBML_DOTkSBML_DOT__peg_._87 and 47715__SBML_DOTkSBML_DOT__peg_._88 and 47715__SBML_DOTkSBML_DOT__peg_._89 | -
Maltose-ABC transport | H2O [cytosol] + ATP [cytosol] + Maltose [extracellular] -> ADP [cytosol] + Phosphate [cytosol] + H+ [cytosol] + Maltose [cytosol] | several | 3.6.3.18, 3.6.3.19, 3.A.1.1.- | 47715__SBML_DOTkSBML_DOT__peg_._1099 | -
Isethionate transport via ABC system | H2O [cytosol] + ATP [cytosol] + Isethionate [extracellular] -> ADP [cytosol] + Phosphate [cytosol] + H+ [cytosol] + Isethionate [cytosol] | several | - | 47715__SBML_DOTkSBML_DOT__peg_._306 | -
butanesulfonate transport via ABC system | H2O [cytosol] + ATP [cytosol] + butanesulfonate [extracellular] -> ADP [cytosol] + Phosphate [cytosol] + H+ [cytosol] + butanesulfonate [cytosol] | several | - | 47715__SBML_DOTkSBML_DOT__peg_._306 | -
L-lysine reversible transport via proton symport | L-Lysine [extracellular] + H+ [extracellular] <-> L-Lysine [cytosol] + H+ [cytosol] | several | - | 47715__SBML_DOTkSBML_DOT__peg_._1141 | -
Glycine betaine transport via ABC system | H2O [cytosol] + ATP [cytosol] + BET [extracellular] -> ADP [cytosol] + Phosphate [cytosol] + H+ [cytosol] + BET [cytosol] | several | 3.A.1.12.- | ((47715__SBML_DOTkSBML_DOT__peg_._1404 or 47715__SBML_DOTkSBML_DOT__peg_._1557) and (47715__SBML_DOTkSBML_DOT__peg_._1404 or 47715__SBML_DOTkSBML_DOT__peg_._1558) and (47715__SBML_DOTkSBML_DOT__peg_._1405 or 47715__SBML_DOTkSBML_DOT__peg_._1559)) or (47715__SBML_DOTkSBML_DOT__peg_._1405 or 47715__SBML_DOTkSBML_DOT__peg_._1559) | -
Gly-Try ABC transporters | H2O [cytosol] + ATP [cytosol] + Gly-Tyr [extracellular] -> ADP [cytosol] + Phosphate [cytosol] + H+ [cytosol] + Gly-Tyr [cytosol] | several | 3.A.1.5.- | (47715__SBML_DOTkSBML_DOT__peg_._1689 or 47715__SBML_DOTkSBML_DOT__peg_._2666 or 47715__SBML_DOTkSBML_DOT__peg_._481) or (47715__SBML_DOTkSBML_DOT__peg_._1686 or 47715__SBML_DOTkSBML_DOT__peg_._2668 or 47715__SBML_DOTkSBML_DOT__peg_._483) or (47715__SBML_DOTkSBML_DOT__peg_._1688 or 47715__SBML_DOTkSBML_DOT__peg_._2667 or 47715__SBML_DOTkSBML_DOT__peg_._480) or (47715__SBML_DOTkSBML_DOT__peg_._1739 or 47715__SBML_DOTkSBML_DOT__peg_._1954 or 47715__SBML_DOTkSBML_DOT__peg_._2487 or 47715__SBML_DOTkSBML_DOT__peg_._2670 or 47715__SBML_DOTkSBML_DOT__peg_._484 or 47715__SBML_DOTkSBML_DOT__peg_._66) | -
ATP phosphohydrolase (ferric-ion-transporting) | H2O [cytosol] + ATP [cytosol] + fe3 [extracellular] -> ADP [cytosol] + Phosphate [cytosol] + H+ [cytosol] + fe3 [cytosol] | several | 3.6.3.30, 7.2.2.e | - | -
Proton sodium antiport | H+ [cytosol] + Na+ [extracellular] <-> H+ [extracellular] + Na+ [cytosol] | several | - | 47715__SBML_DOTkSBML_DOT__peg_._167 or 47715__SBML_DOTkSBML_DOT__peg_._2875 or 47715__SBML_DOTkSBML_DOT__peg_._2875 | -
manganese transport in via proton symport | Mn2+ [extracellular] + H+ [extracellular] -> Mn2+ [cytosol] + H+ [cytosol] | several | 2.A.55.-.- | 47715__SBML_DOTkSBML_DOT__peg_._2589 or 47715__SBML_DOTkSBML_DOT__peg_._279 | -
cobalt transport in/out via permease (no H+) | Co2+ [cytosol] <-> Co2+ [extracellular] | several | - | 47715__SBML_DOTkSBML_DOT__peg_._1014 or 47715__SBML_DOTkSBML_DOT__peg_._1915 or 47715__SBML_DOTkSBML_DOT__peg_._2776 | -
arsenobetaine transport in via ABC system | H2O [cytosol] + ATP [cytosol] + ARSENOBETAINE [extracellular] -> ADP [cytosol] + Phosphate [cytosol] + H+ [cytosol] + ARSENOBETAINE [cytosol] | several | - | (47715__SBML_DOTkSBML_DOT__peg_._1404 or 47715__SBML_DOTkSBML_DOT__peg_._1557) and (47715__SBML_DOTkSBML_DOT__peg_._1404 or 47715__SBML_DOTkSBML_DOT__peg_._1558) and (47715__SBML_DOTkSBML_DOT__peg_._1405 or 47715__SBML_DOTkSBML_DOT__peg_._1559) | -
L-methionine S-oxide transport via ABC system | H2O [cytosol] + ATP [cytosol] + L-Methionine S-oxide [extracellular] -> ADP [cytosol] + Phosphate [cytosol] + H+ [cytosol] + L-Methionine S-oxide [cytosol] | several | - | (47715__SBML_DOTkSBML_DOT__peg_._1273 or 47715__SBML_DOTkSBML_DOT__peg_._1921 or 47715__SBML_DOTkSBML_DOT__peg_._2515 or 47715__SBML_DOTkSBML_DOT__peg_._2517) and 47715__SBML_DOTkSBML_DOT__peg_._2513 | -
Mercury (Hg+2) ABC transporter | H2O [cytosol] + ATP [cytosol] + Hg2+ [cytosol] -> ADP [cytosol] + Phosphate [cytosol] + H+ [cytosol] + Hg2+ [extracellular] | several | - | 47715__SBML_DOTkSBML_DOT__peg_._1852 or 47715__SBML_DOTkSBML_DOT__peg_._2734 | -
oligopeptide-transporting ATPase | H2O [cytosol] + ATP [cytosol] + Ala-Leu [extracellular] -> ADP [cytosol] + Phosphate [cytosol] + H+ [cytosol] + Ala-Leu [cytosol] | several | 3.6.3.23, 3.A.1.5.- | (47715__SBML_DOTkSBML_DOT__peg_._1689 or 47715__SBML_DOTkSBML_DOT__peg_._2666 or 47715__SBML_DOTkSBML_DOT__peg_._481) or (47715__SBML_DOTkSBML_DOT__peg_._1686 or 47715__SBML_DOTkSBML_DOT__peg_._2668 or 47715__SBML_DOTkSBML_DOT__peg_._483) or (47715__SBML_DOTkSBML_DOT__peg_._1688 or 47715__SBML_DOTkSBML_DOT__peg_._2667 or 47715__SBML_DOTkSBML_DOT__peg_._480) or (47715__SBML_DOTkSBML_DOT__peg_._1739 or 47715__SBML_DOTkSBML_DOT__peg_._1954 or 47715__SBML_DOTkSBML_DOT__peg_._2487 or 47715__SBML_DOTkSBML_DOT__peg_._2670 or 47715__SBML_DOTkSBML_DOT__peg_._484 or 47715__SBML_DOTkSBML_DOT__peg_._66) | -
cysteate transport via ABC system | H2O [cytosol] + ATP [cytosol] + L-Cysteate [extracellular] -> ADP [cytosol] + Phosphate [cytosol] + H+ [cytosol] + L-Cysteate [cytosol] | several | - | 47715__SBML_DOTkSBML_DOT__peg_._306 | -
oligopeptide-transporting ATPase | H2O [cytosol] + ATP [cytosol] + gly-asp-L [extracellular] -> ADP [cytosol] + Phosphate [cytosol] + H+ [cytosol] + gly-asp-L [cytosol] | several | 3.6.3.23 | (47715__SBML_DOTkSBML_DOT__peg_._1689 or 47715__SBML_DOTkSBML_DOT__peg_._2666 or 47715__SBML_DOTkSBML_DOT__peg_._481) or (47715__SBML_DOTkSBML_DOT__peg_._1686 or 47715__SBML_DOTkSBML_DOT__peg_._2668 or 47715__SBML_DOTkSBML_DOT__peg_._483) or (47715__SBML_DOTkSBML_DOT__peg_._1688 or 47715__SBML_DOTkSBML_DOT__peg_._2667 or 47715__SBML_DOTkSBML_DOT__peg_._480) or (47715__SBML_DOTkSBML_DOT__peg_._1739 or 47715__SBML_DOTkSBML_DOT__peg_._1954 or 47715__SBML_DOTkSBML_DOT__peg_._2487 or 47715__SBML_DOTkSBML_DOT__peg_._2670 or 47715__SBML_DOTkSBML_DOT__peg_._484 or 47715__SBML_DOTkSBML_DOT__peg_._66) | -
MOPS transport via ABC system | H2O [cytosol] + ATP [cytosol] + MOPS [extracellular] -> ADP [cytosol] + Phosphate [cytosol] + H+ [cytosol] + MOPS [cytosol] | several | - | 47715__SBML_DOTkSBML_DOT__peg_._306 | -
cytochrome oxidase bd (menaquinol-8: 2 protons) | 0.5 O2 [cytosol] + 2 H+ [cytosol] + Menaquinol 8 [cytosol] -> H2O [cytosol] + 2 H+ [extracellular] + Menaquinone 8 [cytosol] | several | - | (47715__SBML_DOTkSBML_DOT__peg_._1604 or 47715__SBML_DOTkSBML_DOT__peg_._721 or 47715__SBML_DOTkSBML_DOT__peg_._722) or (47715__SBML_DOTkSBML_DOT__peg_._1603 or 47715__SBML_DOTkSBML_DOT__peg_._721 or 47715__SBML_DOTkSBML_DOT__peg_._722) | -
Crotono-betaine ABC transport | H2O [cytosol] + ATP [cytosol] + crotonobetaine [extracellular] -> ADP [cytosol] + Phosphate [cytosol] + H+ [cytosol] + crotonobetaine [cytosol] | several | - | (47715__SBML_DOTkSBML_DOT__peg_._1404 or 47715__SBML_DOTkSBML_DOT__peg_._1557) and (47715__SBML_DOTkSBML_DOT__peg_._1404 or 47715__SBML_DOTkSBML_DOT__peg_._1558) and (47715__SBML_DOTkSBML_DOT__peg_._1405 or 47715__SBML_DOTkSBML_DOT__peg_._1559) | -
sulfoacetate transport via ABC system | H2O [cytosol] + ATP [cytosol] + Sulfoacetate [extracellular] -> ADP [cytosol] + Phosphate [cytosol] + H+ [cytosol] + Sulfoacetate [cytosol] | several | - | 47715__SBML_DOTkSBML_DOT__peg_._306 | -
Dipeptide transport via ABC system (gly-pro-L) | H2O [cytosol] + ATP [cytosol] + gly-pro-L [extracellular] -> ADP [cytosol] + Phosphate [cytosol] + H+ [cytosol] + gly-pro-L [cytosol] | several | 3.A.1.5.- | (47715__SBML_DOTkSBML_DOT__peg_._1689 or 47715__SBML_DOTkSBML_DOT__peg_._2666 or 47715__SBML_DOTkSBML_DOT__peg_._481) or (47715__SBML_DOTkSBML_DOT__peg_._1686 or 47715__SBML_DOTkSBML_DOT__peg_._2668 or 47715__SBML_DOTkSBML_DOT__peg_._483) or (47715__SBML_DOTkSBML_DOT__peg_._1688 or 47715__SBML_DOTkSBML_DOT__peg_._2667 or 47715__SBML_DOTkSBML_DOT__peg_._480) or (47715__SBML_DOTkSBML_DOT__peg_._1739 or 47715__SBML_DOTkSBML_DOT__peg_._1954 or 47715__SBML_DOTkSBML_DOT__peg_._2487 or 47715__SBML_DOTkSBML_DOT__peg_._2670 or 47715__SBML_DOTkSBML_DOT__peg_._484 or 47715__SBML_DOTkSBML_DOT__peg_._66) | -
maltohexaose transport via ABC system | H2O [cytosol] + ATP [cytosol] + Maltohexaose [extracellular] -> ADP [cytosol] + Phosphate [cytosol] + H+ [cytosol] + Maltohexaose [cytosol] | several | - | 47715__SBML_DOTkSBML_DOT__peg_._1099 | -
Gly-Leu ABC transporters | H2O [cytosol] + ATP [cytosol] + Gly-Leu [extracellular] -> ADP [cytosol] + Phosphate [cytosol] + H+ [cytosol] + Gly-Leu [cytosol] | several | 3.A.1.5.- | (47715__SBML_DOTkSBML_DOT__peg_._1689 or 47715__SBML_DOTkSBML_DOT__peg_._2666 or 47715__SBML_DOTkSBML_DOT__peg_._481) or (47715__SBML_DOTkSBML_DOT__peg_._1686 or 47715__SBML_DOTkSBML_DOT__peg_._2668 or 47715__SBML_DOTkSBML_DOT__peg_._483) or (47715__SBML_DOTkSBML_DOT__peg_._1688 or 47715__SBML_DOTkSBML_DOT__peg_._2667 or 47715__SBML_DOTkSBML_DOT__peg_._480) or (47715__SBML_DOTkSBML_DOT__peg_._1739 or 47715__SBML_DOTkSBML_DOT__peg_._1954 or 47715__SBML_DOTkSBML_DOT__peg_._2487 or 47715__SBML_DOTkSBML_DOT__peg_._2670 or 47715__SBML_DOTkSBML_DOT__peg_._484 or 47715__SBML_DOTkSBML_DOT__peg_._66) | -
ABC-type manganese permease complex | H2O [cytosol] + ATP [cytosol] + Mn2+ [extracellular] -> ADP [cytosol] + Phosphate [cytosol] + Mn2+ [cytosol] + H+ [cytosol] | several | 3.6.3.35, 3.A.1.15.-, 7.2.2.c | 47715__SBML_DOTkSBML_DOT__peg_._287 and 47715__SBML_DOTkSBML_DOT__peg_._288 and 47715__SBML_DOTkSBML_DOT__peg_._289 | -
O2 transport via diffusion | O2 [extracellular] <-> O2 [cytosol] | several | - | - | -
Dipeptide transport via ABC system (gly-glu) | H2O [cytosol] + ATP [cytosol] + gly-glu-L [extracellular] -> ADP [cytosol] + Phosphate [cytosol] + H+ [cytosol] + gly-glu-L [cytosol] | several | - | (47715__SBML_DOTkSBML_DOT__peg_._1689 or 47715__SBML_DOTkSBML_DOT__peg_._2666 or 47715__SBML_DOTkSBML_DOT__peg_._481) or (47715__SBML_DOTkSBML_DOT__peg_._1686 or 47715__SBML_DOTkSBML_DOT__peg_._2668 or 47715__SBML_DOTkSBML_DOT__peg_._483) or (47715__SBML_DOTkSBML_DOT__peg_._1688 or 47715__SBML_DOTkSBML_DOT__peg_._2667 or 47715__SBML_DOTkSBML_DOT__peg_._480) or (47715__SBML_DOTkSBML_DOT__peg_._1739 or 47715__SBML_DOTkSBML_DOT__peg_._1954 or 47715__SBML_DOTkSBML_DOT__peg_._2487 or 47715__SBML_DOTkSBML_DOT__peg_._2670 or 47715__SBML_DOTkSBML_DOT__peg_._484 or 47715__SBML_DOTkSBML_DOT__peg_._66) | -
methanesulfonate transport via ABC system | H2O [cytosol] + ATP [cytosol] + methanesulfonate [extracellular] -> ADP [cytosol] + Phosphate [cytosol] + H+ [cytosol] + methanesulfonate [cytosol] | several | - | 47715__SBML_DOTkSBML_DOT__peg_._306 | -
oligopeptide-transporting ATPase | H2O [cytosol] + ATP [cytosol] + Ala-Gln [extracellular] -> ADP [cytosol] + Phosphate [cytosol] + H+ [cytosol] + Ala-Gln [cytosol] | several | 3.6.3.23, 3.A.1.5.- | (47715__SBML_DOTkSBML_DOT__peg_._1689 or 47715__SBML_DOTkSBML_DOT__peg_._2666 or 47715__SBML_DOTkSBML_DOT__peg_._481) or (47715__SBML_DOTkSBML_DOT__peg_._1686 or 47715__SBML_DOTkSBML_DOT__peg_._2668 or 47715__SBML_DOTkSBML_DOT__peg_._483) or (47715__SBML_DOTkSBML_DOT__peg_._1688 or 47715__SBML_DOTkSBML_DOT__peg_._2667 or 47715__SBML_DOTkSBML_DOT__peg_._480) or (47715__SBML_DOTkSBML_DOT__peg_._1739 or 47715__SBML_DOTkSBML_DOT__peg_._1954 or 47715__SBML_DOTkSBML_DOT__peg_._2487 or 47715__SBML_DOTkSBML_DOT__peg_._2670 or 47715__SBML_DOTkSBML_DOT__peg_._484 or 47715__SBML_DOTkSBML_DOT__peg_._66) | -
Uracil permease | H+ [extracellular] + Uracil [extracellular] <-> H+ [cytosol] + Uracil [cytosol] | several | 2.A.40.-.- | 47715__SBML_DOTkSBML_DOT__peg_._2459 or 47715__SBML_DOTkSBML_DOT__peg_._2718 | -
ATP phosphohydrolase (polar-amino-acid-importing) | H2O [cytosol] + ATP [cytosol] + L-Glutamine [extracellular] -> ADP [cytosol] + Phosphate [cytosol] + L-Glutamine [cytosol] + H+ [cytosol] | several | 3.6.3.21, 7.4.2.1 | 47715__SBML_DOTkSBML_DOT__peg_._2621 or 47715__SBML_DOTkSBML_DOT__peg_._892 | -
Dipeptide transport via ABC system (met-ala) | H2O [cytosol] + ATP [cytosol] + met-L-ala-L [extracellular] -> ADP [cytosol] + Phosphate [cytosol] + H+ [cytosol] + met-L-ala-L [cytosol] | several | 3.A.1.5.- | (47715__SBML_DOTkSBML_DOT__peg_._1689 or 47715__SBML_DOTkSBML_DOT__peg_._2666 or 47715__SBML_DOTkSBML_DOT__peg_._481) or (47715__SBML_DOTkSBML_DOT__peg_._1686 or 47715__SBML_DOTkSBML_DOT__peg_._2668 or 47715__SBML_DOTkSBML_DOT__peg_._483) or (47715__SBML_DOTkSBML_DOT__peg_._1688 or 47715__SBML_DOTkSBML_DOT__peg_._2667 or 47715__SBML_DOTkSBML_DOT__peg_._480) or (47715__SBML_DOTkSBML_DOT__peg_._1739 or 47715__SBML_DOTkSBML_DOT__peg_._1954 or 47715__SBML_DOTkSBML_DOT__peg_._2487 or 47715__SBML_DOTkSBML_DOT__peg_._2670 or 47715__SBML_DOTkSBML_DOT__peg_._484 or 47715__SBML_DOTkSBML_DOT__peg_._66) | -
Dipeptide transport via ABC system (gly-asn) | H2O [cytosol] + ATP [cytosol] + gly-asn-L [extracellular] -> ADP [cytosol] + Phosphate [cytosol] + H+ [cytosol] + gly-asn-L [cytosol] | several | 3.A.1.5.- | (47715__SBML_DOTkSBML_DOT__peg_._1689 or 47715__SBML_DOTkSBML_DOT__peg_._2666 or 47715__SBML_DOTkSBML_DOT__peg_._481) or (47715__SBML_DOTkSBML_DOT__peg_._1686 or 47715__SBML_DOTkSBML_DOT__peg_._2668 or 47715__SBML_DOTkSBML_DOT__peg_._483) or (47715__SBML_DOTkSBML_DOT__peg_._1688 or 47715__SBML_DOTkSBML_DOT__peg_._2667 or 47715__SBML_DOTkSBML_DOT__peg_._480) or (47715__SBML_DOTkSBML_DOT__peg_._1739 or 47715__SBML_DOTkSBML_DOT__peg_._1954 or 47715__SBML_DOTkSBML_DOT__peg_._2487 or 47715__SBML_DOTkSBML_DOT__peg_._2670 or 47715__SBML_DOTkSBML_DOT__peg_._484 or 47715__SBML_DOTkSBML_DOT__peg_._66) | -
Potassium uptake | K+ [extracellular] <-> K+ [cytosol] | several | 1.A.1.-.- | 47715__SBML_DOTkSBML_DOT__peg_._2985 | -
oligopeptide-transporting ATPase | H2O [cytosol] + ATP [cytosol] + Ala-His [extracellular] -> ADP [cytosol] + Phosphate [cytosol] + H+ [cytosol] + Ala-His [cytosol] | several | 3.6.3.23, 3.A.1.5.- | (47715__SBML_DOTkSBML_DOT__peg_._1689 or 47715__SBML_DOTkSBML_DOT__peg_._2666 or 47715__SBML_DOTkSBML_DOT__peg_._481) or (47715__SBML_DOTkSBML_DOT__peg_._1686 or 47715__SBML_DOTkSBML_DOT__peg_._2668 or 47715__SBML_DOTkSBML_DOT__peg_._483) or (47715__SBML_DOTkSBML_DOT__peg_._1688 or 47715__SBML_DOTkSBML_DOT__peg_._2667 or 47715__SBML_DOTkSBML_DOT__peg_._480) or (47715__SBML_DOTkSBML_DOT__peg_._1739 or 47715__SBML_DOTkSBML_DOT__peg_._1954 or 47715__SBML_DOTkSBML_DOT__peg_._2487 or 47715__SBML_DOTkSBML_DOT__peg_._2670 or 47715__SBML_DOTkSBML_DOT__peg_._484 or 47715__SBML_DOTkSBML_DOT__peg_._66) | -
thiamine transport via ABC system | H2O [cytosol] + ATP [cytosol] + Thiamin [extracellular] -> ADP [cytosol] + Phosphate [cytosol] + H+ [cytosol] + Thiamin [cytosol] | several | 7.6.2.p | 47715__SBML_DOTkSBML_DOT__peg_._75 and 47715__SBML_DOTkSBML_DOT__peg_._76 | -
Myo-inositol transporter 1 | H+ [extracellular] + L-Inositol [extracellular] <-> H+ [cytosol] + L-Inositol [cytosol] | several | - | 47715__SBML_DOTkSBML_DOT__peg_._223 or 47715__SBML_DOTkSBML_DOT__peg_._2719 | -
CO2 transporter via diffusion | CO2 [extracellular] <-> CO2 [cytosol] | several | - | - | -
calcium transport in/out via proton antiporter | Ca2+ [extracellular] + H+ [cytosol] -> Ca2+ [cytosol] + H+ [extracellular] | several | 2.A.19.-.- | - | -
ATP phosphohydrolase (polar-amino-acid-importing) | H2O [cytosol] + ATP [cytosol] + L-Arginine [extracellular] -> ADP [cytosol] + Phosphate [cytosol] + L-Arginine [cytosol] + H+ [cytosol] | several | 3.6.3.21, 3.A.1.3.- | - | -
spermidine transport via ABC system | H2O [cytosol] + ATP [cytosol] + Spermidine [extracellular] -> ADP [cytosol] + Phosphate [cytosol] + H+ [cytosol] + Spermidine [cytosol] | several | 3.6.3.31 | - | -
nonpolar-amino-acid-transporting ATPase | H2O [cytosol] + ATP [cytosol] + L-Isoleucine [extracellular] -> ADP [cytosol] + Phosphate [cytosol] + H+ [cytosol] + L-Isoleucine [cytosol] | several | 3.6.3.22 | - | -
Pantothenate sodium symporter | PAN [extracellular] + Na+ [extracellular] -> PAN [cytosol] + Na+ [cytosol] | several | - | - | -
NADH dehydrogenase (demethylmenaquinone-8 & 2.8 protons) | NAD [cytosol] + 2.8 H+ [extracellular] + 2-Demethylmenaquinol 8 [cytosol] -> NADH [cytosol] + 3.8 H+ [cytosol] + 2-Demethylmenaquinone 8 [cytosol] | several | 1.6.5.3 | - | -
folate transport via proton simport | H+ [extracellular] + Folate [extracellular] -> H+ [cytosol] + Folate [cytosol] | several | - | - | -
NMN permease | Nicotinamide ribonucleotide [extracellular] -> Nicotinamide ribonucleotide [cytosol] | several | - | - | -
sulfate transport in via proton symport | Sulfate [extracellular] + H+ [extracellular] -> Sulfate [cytosol] + H+ [cytosol] | several | 2.A.53.-.- | - | -
Menaquinone transport | Menaquinone 7 [extracellular] -> Menaquinone 7 [cytosol] | several | - | - | -
nonpolar-amino-acid-transporting ATPase | H2O [cytosol] + ATP [cytosol] + L-Valine [extracellular] -> ADP [cytosol] + Phosphate [cytosol] + H+ [cytosol] + L-Valine [cytosol] | several | 3.6.3.22 | - | -
L-tryptophan transport in via proton symport | L-Tryptophan [extracellular] + H+ [extracellular] -> L-Tryptophan [cytosol] + H+ [cytosol] | several | 2.A.3.1.- | - | -
Octadecanoate transport via proton symport | H+ [extracellular] + ocdca [extracellular] -> H+ [cytosol] + ocdca [cytosol] | several | - | - | -
chlorideion transport out via diffusion | Cl- [extracellular] -> Cl- [cytosol] | several | - | - | -
Heme transport via ABC system | H2O [cytosol] + ATP [cytosol] + Heme [extracellular] -> ADP [cytosol] + Phosphate [cytosol] + Heme [cytosol] + H+ [cytosol] | several | - | - | -
Copper transport via ABC system | H2O [cytosol] + ATP [cytosol] + Cu2+ [extracellular] -> ADP [cytosol] + Phosphate [cytosol] + Cu2+ [cytosol] + H+ [cytosol] | several | - | 47715__SBML_DOTkSBML_DOT__peg_._1852 or 47715__SBML_DOTkSBML_DOT__peg_._2734 | -
Copper-transporting ATPase | H2O [cytosol] + ATP [cytosol] + Cu2+ [cytosol] -> ADP [cytosol] + Phosphate [cytosol] + Cu2+ [extracellular] + H+ [cytosol] | several | 3.6.3.-, 3.6.3.4, 3.A.3.-.- | 47715__SBML_DOTkSBML_DOT__peg_._1852 or 47715__SBML_DOTkSBML_DOT__peg_._2734 | -
Mg2+-importing ATPase | H2O [cytosol] + ATP [cytosol] + Mg [extracellular] -> ADP [cytosol] + Phosphate [cytosol] + H+ [cytosol] + Mg [cytosol] | several | 3.6.3.2, 7.2.2.m | - | -
magnesium transport in/out via permease (no H+) | Mg [cytosol] <-> Mg [extracellular] | several | 1.A.35.-.- | 47715__SBML_DOTkSBML_DOT__peg_._1014 or 47715__SBML_DOTkSBML_DOT__peg_._1915 or 47715__SBML_DOTkSBML_DOT__peg_._2776 | -
monosaccharide-transporting ATPase | H2O [cytosol] + ATP [cytosol] + D-Ribose [extracellular] -> ADP [cytosol] + Phosphate [cytosol] + H+ [cytosol] + D-Ribose [cytosol] | several | 3.6.3.17 | 47715__SBML_DOTkSBML_DOT__peg_._87 and 47715__SBML_DOTkSBML_DOT__peg_._88 and 47715__SBML_DOTkSBML_DOT__peg_._89 | -
D-ribose transport out via ABC system | H2O [cytosol] + ATP [cytosol] + D-Ribose [cytosol] -> ADP [cytosol] + Phosphate [cytosol] + H+ [cytosol] + D-Ribose [extracellular] | several | 3.A.1.2.- | 47715__SBML_DOTkSBML_DOT__peg_._87 and 47715__SBML_DOTkSBML_DOT__peg_._88 and 47715__SBML_DOTkSBML_DOT__peg_._89 | -

Subsystem: Transport